bin2.fa_assembly.RAST.mdl (vicru93/Community-scale-metabolic-modelling-in-AD): Phenylalanine metabolism
Organism: an organism or community that the file does not name
5 reactions and 16 genes.
The model file names no subsystems; reactions are grouped by the subsystem or pathway that their identifiers have in BiGG, VMH, KEGG or MetaCyc, so a group may be only a fragment of its pathway.

1. acetaldehyde:NAD+ oxidoreductase (CoA-acetylating) (rxn00171_c0), EC 1.2.1.10
   NAD + CoA + Acetaldehyde <=> NADH + Acetyl-CoA + H+  (cytosol)
   Genes: bin2.fa_assembly.RAST.CDS.402 or (bin2.fa_assembly.RAST.CDS.2157 and bin2.fa_assembly.RAST.CDS.2348_mRNA and bin2.fa_assembly.RAST.CDS.506_mRNA and bin2.fa_assembly.RAST.CDS.506 and bin2.fa_assembly.RAST.CDS.402 and bin2.fa_assembly.RAST.CDS.2348 and bin2.fa_assembly.RAST.CDS.2157_mRNA)
   Rhea 23291; KEGG R00228; MetaNetX MNXR95210

2. Succinyl-CoA:acetyl-CoA C-acyltransferase (rxn00598_c0), EC 2.3.1.16, 2.3.1.174, 2.3.1.-
   Acetyl-CoA + 5 H+ + Succinyl-CoA => CoA + 3-Oxoadipyl-CoA  (cytosol)
   Genes: bin2.fa_assembly.RAST.CDS.994
   Rhea 19483, 19484; KEGG R00829; MetaNetX MNXR94967

3. (S)-3-hydroxyacyl-CoA:NAD+ oxidoreductase (rxn04750_c0), EC 1.1.1.157, 1.1.1.35
   NAD + 4 H+ + (3S)-3-Hydroxyadipyl-CoA <=> NADH + 3-Oxoadipyl-CoA  (cytosol)
   Genes: bin2.fa_assembly.RAST.CDS.2093
   Rhea 34854; KEGG R06941; MetaNetX MNXR100555

4. 3-oxo-5,6-dehydrosuberyl-CoA thiolase (rxn16680_c0), EC 2.3.1.16
   CoA + (5Z)-7-carboxy-3-oxohept-5-enoyl-CoA <=> Acetyl-CoA + 5-Carboxy-2-pentenoyl-CoA  (cytosol)
   Genes: bin2.fa_assembly.RAST.CDS.994
   Rhea 34442; KEGG R09839; MetaNetX MNXR113241

5. L-Phenylalanine:2-oxoglutarate aminotransferase (rxn00493_c0), EC 2.6.1.58, 2.6.1.5, 2.6.1.9, 2.6.1.1, 2.6.1.57
   2-Oxoglutarate + L-Phenylalanine <=> L-Glutamate + Phenylpyruvate  (cytosol)
   Genes: (bin2.fa_assembly.RAST.CDS.993 and bin2.fa_assembly.RAST.CDS.993_mRNA and bin2.fa_assembly.RAST.CDS.452 and bin2.fa_assembly.RAST.CDS.2299 and bin2.fa_assembly.RAST.CDS.2299_mRNA) or bin2.fa_assembly.RAST.CDS.452 or (bin2.fa_assembly.RAST.CDS.2551_mRNA and bin2.fa_assembly.RAST.CDS.2551)
   Rhea 25155; KEGG R00694; MetaNetX MNXR126234, MNXR138701

Genes: bin2.fa_assembly.RAST.CDS.402, bin2.fa_assembly.RAST.CDS.2157, bin2.fa_assembly.RAST.CDS.2348_mRNA, bin2.fa_assembly.RAST.CDS.506_mRNA, bin2.fa_assembly.RAST.CDS.506, bin2.fa_assembly.RAST.CDS.2348, bin2.fa_assembly.RAST.CDS.2157_mRNA, bin2.fa_assembly.RAST.CDS.2093, bin2.fa_assembly.RAST.CDS.994, bin2.fa_assembly.RAST.CDS.993, bin2.fa_assembly.RAST.CDS.993_mRNA, bin2.fa_assembly.RAST.CDS.452, bin2.fa_assembly.RAST.CDS.2299, bin2.fa_assembly.RAST.CDS.2299_mRNA, bin2.fa_assembly.RAST.CDS.2551_mRNA, bin2.fa_assembly.RAST.CDS.2551